MetaCyc:assimilatory sulfate reduction IV in an organism or community that the file does not name
Subsystem of Model Exported from COBRA Toolbox (emilpaulitz/PCM), a genome-scale metabolic model of an organism or community that the file does not name. It holds 5 reactions and 5 genes.

- Adenosine 5-triphosphate + H+, proton + Sulfate => Diphosphate, Pyrophosphate + Adenosine 5-phosphosulfate in the chloroplast. ATP sulfurylase (EC 2.7.7.4), encoded by ATZin9_3G32050.
- Adenosine 5-triphosphate + 3 H+, proton + Adenosine 5-phosphosulfate => Adenosine 5-diphosphate + 3'-Phosphoadenylyl sulfate in the chloroplast. ATP:adenylylsulfate 3'-phosphotransferase, encoded by ATZin9_2G16850. Imported from aragem model, gpr from Uniprot
- Adenosine 5-triphosphate + H+, proton + Sulfate => Diphosphate, Pyrophosphate + Adenosine 5-phosphosulfate in the chloroplast. ATP sulfurylase (EC 2.7.7.4), encoded by ATZin9_4G22360.
- Adenosine 5-triphosphate + H+, proton + Sulfate => Diphosphate, Pyrophosphate + Adenosine 5-phosphosulfate in the chloroplast. ATP sulfurylase (EC 2.7.7.4), encoded by ATZin9_5G42630.
- 7 H+, proton + Sulfite + 6 Reduced ferredoxin => 3 H2O, water + 6 Oxidized ferredoxin + Hydrosulfide in the chloroplast. SO3 reductase (EC 1.8.7.1), encoded by ATZin9_5G13420.

Genes: ATZin9_3G32050, ATZin9_4G22360, ATZin9_5G42630, ATZin9_2G16850, ATZin9_5G13420